Purine metabolism in Homo sapiens (part 1 of 3)
Subsystem of ecModel_batch (SysBioChalmers/EnzymeConstrained_humanModels), a genome-scale metabolic model of Homo sapiens. It holds 597 reactions and 141 genes.

1. (arm) (arm_HMR_3998)
   ADP + H2O -> pmet_HMR_3998  (cytosol)
   Genes: ENTPD2 or ENTPD1 or ENTPD3 or CANT1 or ENTPD5 or ENTPD8 or ENTPD4 or ENTPD6

2. (No1) (HMR_3998No1)
   pmet_HMR_3998 [cytosol] + 0.0028935 prot_Q9Y5L3 [extracellular] -> AMP [cytosol] + H+ [cytosol] + Pi [cytosol]
   Genes: ENTPD2

3. (No2) (HMR_3998No2)
   pmet_HMR_3998 [cytosol] + 3.5935e-06 prot_P49961 [extracellular] -> AMP [cytosol] + H+ [cytosol] + Pi [cytosol]
   Genes: ENTPD1

4. (No3) (HMR_3998No3)
   pmet_HMR_3998 [cytosol] + 3.5935e-06 prot_O75355 [extracellular] -> AMP [cytosol] + H+ [cytosol] + Pi [cytosol]
   Genes: ENTPD3

5. (No4) (HMR_3998No4)
   pmet_HMR_3998 [cytosol] + 1.1671e-06 prot_Q8WVQ1 [extracellular] -> AMP [cytosol] + H+ [cytosol] + Pi [cytosol]
   Genes: CANT1

6. (No5) (HMR_3998No5)
   pmet_HMR_3998 [cytosol] + 1.1671e-06 prot_O75356 [extracellular] -> AMP [cytosol] + H+ [cytosol] + Pi [cytosol]
   Genes: ENTPD5

7. (No6) (HMR_3998No6)
   pmet_HMR_3998 [cytosol] + 3.5935e-06 prot_Q5MY95 [extracellular] -> AMP [cytosol] + H+ [cytosol] + Pi [cytosol]
   Genes: ENTPD8

8. (No7) (HMR_3998No7)
   pmet_HMR_3998 [cytosol] + 1.1671e-06 prot_Q9Y227 [extracellular] -> AMP [cytosol] + H+ [cytosol] + Pi [cytosol]
   Genes: ENTPD4

9. (No8) (HMR_3998No8)
   pmet_HMR_3998 [cytosol] + 1.1671e-06 prot_O75354 [extracellular] -> AMP [cytosol] + H+ [cytosol] + Pi [cytosol]
   Genes: ENTPD6

10. (arm) (arm_HMR_4000)
   ATP -> pmet_HMR_4000  (cytosol)
   Genes: (GUCY1B1 and GUCY1A1) or GUCY2C or ADCY2 or GUCY2F or ADCY7 or ADCY4 or GUCY2D or ADCY3 or ADCY10 or GUCY1A2 or ADCY8 or NPR2 or ADCY9 or ADCY1 or NPR1 or ADCY5 or ADCY6

11. (No1) (HMR_4000No1)
   pmet_HMR_4000 [cytosol] + 9.6787e-06 prot_Q02108 [extracellular] + 9.6787e-06 prot_Q02153 [extracellular] -> cAMP [cytosol] + PPi [cytosol]
   Genes: GUCY1B1 and GUCY1A1

12. (arm) (arm_HMR_4014)
   cAMP + H2O -> pmet_HMR_4014  (cytosol)
   Genes: PDE4A or PDE8A or PDE6C or PDE4C or ENSG00000112541 or PDE8B or PDE4D or PDE1A or PDE1B or PDE11A or PDE6A or PDE6B or IL18BP or PDE5A or PDE6H or PDE3B or PDE1C or PDE6D or PDE9A or PDE7B or PDE3A or PDE4B or PDE6G or PDE2A or PDE7A

13. (No1) (HMR_4014No1)
   pmet_HMR_4014 [cytosol] + 4.1459e-05 prot_P27815 [extracellular] -> AMP [cytosol] + H+ [cytosol]
   Genes: PDE4A

14. (No2) (HMR_4014No2)
   pmet_HMR_4014 [cytosol] + 4.1459e-05 prot_O60658 [extracellular] -> AMP [cytosol] + H+ [cytosol]
   Genes: PDE8A

15. (No3) (HMR_4014No3)
   pmet_HMR_4014 [cytosol] + 6.3131e-08 prot_P51160 [extracellular] -> AMP [cytosol] + H+ [cytosol]
   Genes: PDE6C

16. (No4) (HMR_4014No4)
   pmet_HMR_4014 [cytosol] + 4.1459e-05 prot_Q08493 [extracellular] -> AMP [cytosol] + H+ [cytosol]
   Genes: PDE4C

17. (No5) (HMR_4014No5)
   pmet_HMR_4014 [cytosol] + 4.8991e-07 prot_Q9Y233 [extracellular] -> AMP [cytosol] + H+ [cytosol]
   Genes: ENSG00000112541

18. (No6) (HMR_4014No6)
   pmet_HMR_4014 [cytosol] + 4.1459e-05 prot_O95263 [extracellular] -> AMP [cytosol] + H+ [cytosol]
   Genes: PDE8B

19. (No7) (HMR_4014No7)
   pmet_HMR_4014 [cytosol] + 4.1459e-05 prot_Q08499 [extracellular] -> AMP [cytosol] + H+ [cytosol]
   Genes: PDE4D

20. (No8) (HMR_4014No8)
   pmet_HMR_4014 [cytosol] + 4.8991e-07 prot_P54750 [extracellular] -> AMP [cytosol] + H+ [cytosol]
   Genes: PDE1A

21. (No9) (HMR_4014No9)
   pmet_HMR_4014 [cytosol] + 4.8991e-07 prot_Q01064 [extracellular] -> AMP [cytosol] + H+ [cytosol]
   Genes: PDE1B

22. (No10) (HMR_4014No10)
   pmet_HMR_4014 [cytosol] + 4.1459e-05 prot_Q9HCR9 [extracellular] -> AMP [cytosol] + H+ [cytosol]
   Genes: PDE11A

23. (No11) (HMR_4014No11)
   pmet_HMR_4014 [cytosol] + 6.3131e-08 prot_P16499 [extracellular] -> AMP [cytosol] + H+ [cytosol]
   Genes: PDE6A

24. (No12) (HMR_4014No12)
   pmet_HMR_4014 [cytosol] + 6.3131e-08 prot_P35913 [extracellular] -> AMP [cytosol] + H+ [cytosol]
   Genes: PDE6B

25. (No13) (HMR_4014No13)
   pmet_HMR_4014 [cytosol] + 4.1459e-05 prot_O95998 [extracellular] -> AMP [cytosol] + H+ [cytosol]
   Genes: IL18BP

26. (No14) (HMR_4014No14)
   pmet_HMR_4014 [cytosol] + 6.3131e-08 prot_O76074 [extracellular] -> AMP [cytosol] + H+ [cytosol]
   Genes: PDE5A

27. (No15) (HMR_4014No15)
   pmet_HMR_4014 [cytosol] + 6.3131e-08 prot_Q13956 [extracellular] -> AMP [cytosol] + H+ [cytosol]
   Genes: PDE6H

28. (No16) (HMR_4014No16)
   pmet_HMR_4014 [cytosol] + 4.8991e-07 prot_Q13370 [extracellular] -> AMP [cytosol] + H+ [cytosol]
   Genes: PDE3B

29. (No17) (HMR_4014No17)
   pmet_HMR_4014 [cytosol] + 4.8991e-07 prot_Q14123 [extracellular] -> AMP [cytosol] + H+ [cytosol]
   Genes: PDE1C

30. (No18) (HMR_4014No18)
   pmet_HMR_4014 [cytosol] + 4.1459e-05 prot_O43924 [extracellular] -> AMP [cytosol] + H+ [cytosol]
   Genes: PDE6D

31. (No19) (HMR_4014No19)
   pmet_HMR_4014 [cytosol] + 6.3131e-08 prot_O76083 [extracellular] -> AMP [cytosol] + H+ [cytosol]
   Genes: PDE9A

32. (No20) (HMR_4014No20)
   pmet_HMR_4014 [cytosol] + 4.1459e-05 prot_Q9NP56 [extracellular] -> AMP [cytosol] + H+ [cytosol]
   Genes: PDE7B

33. (No21) (HMR_4014No21)
   pmet_HMR_4014 [cytosol] + 4.8991e-07 prot_Q14432 [extracellular] -> AMP [cytosol] + H+ [cytosol]
   Genes: PDE3A

34. (No22) (HMR_4014No22)
   pmet_HMR_4014 [cytosol] + 4.1459e-05 prot_Q07343 [extracellular] -> AMP [cytosol] + H+ [cytosol]
   Genes: PDE4B

35. (No23) (HMR_4014No23)
   pmet_HMR_4014 [cytosol] + 6.3131e-08 prot_P18545 [extracellular] -> AMP [cytosol] + H+ [cytosol]
   Genes: PDE6G

36. (No24) (HMR_4014No24)
   pmet_HMR_4014 [cytosol] + 4.8991e-07 prot_O00408 [extracellular] -> AMP [cytosol] + H+ [cytosol]
   Genes: PDE2A

37. (No25) (HMR_4014No25)
   pmet_HMR_4014 [cytosol] + 4.1459e-05 prot_Q13946 [extracellular] -> AMP [cytosol] + H+ [cytosol]
   Genes: PDE7A

38. (No2) (HMR_4000No2)
   pmet_HMR_4000 [cytosol] + 9.6787e-06 prot_P25092 [extracellular] -> cAMP [cytosol] + PPi [cytosol]
   Genes: GUCY2C

39. (No3) (HMR_4000No3)
   pmet_HMR_4000 [cytosol] + 8.1699e-06 prot_Q08462 [extracellular] -> cAMP [cytosol] + PPi [cytosol]
   Genes: ADCY2

40. (No4) (HMR_4000No4)
   pmet_HMR_4000 [cytosol] + 9.6787e-06 prot_P51841 [extracellular] -> cAMP [cytosol] + PPi [cytosol]
   Genes: GUCY2F

41. (No5) (HMR_4000No5)
   pmet_HMR_4000 [cytosol] + 8.1699e-06 prot_P51828 [extracellular] -> cAMP [cytosol] + PPi [cytosol]
   Genes: ADCY7

42. (No6) (HMR_4000No6)
   pmet_HMR_4000 [cytosol] + 8.1699e-06 prot_Q8NFM4 [extracellular] -> cAMP [cytosol] + PPi [cytosol]
   Genes: ADCY4

43. (No7) (HMR_4000No7)
   pmet_HMR_4000 [cytosol] + 9.6787e-06 prot_Q02846 [extracellular] -> cAMP [cytosol] + PPi [cytosol]
   Genes: GUCY2D

44. (No8) (HMR_4000No8)
   pmet_HMR_4000 [cytosol] + 8.1699e-06 prot_O60266 [extracellular] -> cAMP [cytosol] + PPi [cytosol]
   Genes: ADCY3

45. (No9) (HMR_4000No9)
   pmet_HMR_4000 [cytosol] + 8.1699e-06 prot_Q96PN6 [extracellular] -> cAMP [cytosol] + PPi [cytosol]
   Genes: ADCY10

46. (No10) (HMR_4000No10)
   pmet_HMR_4000 [cytosol] + 9.6787e-06 prot_P33402 [extracellular] -> cAMP [cytosol] + PPi [cytosol]
   Genes: GUCY1A2

47. (No11) (HMR_4000No11)
   pmet_HMR_4000 [cytosol] + 8.1699e-06 prot_P40145 [extracellular] -> cAMP [cytosol] + PPi [cytosol]
   Genes: ADCY8

48. (No12) (HMR_4000No12)
   pmet_HMR_4000 [cytosol] + 9.6787e-06 prot_P20594 [extracellular] -> cAMP [cytosol] + PPi [cytosol]
   Genes: NPR2

49. (No13) (HMR_4000No13)
   pmet_HMR_4000 [cytosol] + 8.1699e-06 prot_O60503 [extracellular] -> cAMP [cytosol] + PPi [cytosol]
   Genes: ADCY9

50. (No14) (HMR_4000No14)
   pmet_HMR_4000 [cytosol] + 8.1699e-06 prot_Q08828 [extracellular] -> cAMP [cytosol] + PPi [cytosol]
   Genes: ADCY1

51. (No15) (HMR_4000No15)
   pmet_HMR_4000 [cytosol] + 9.6787e-06 prot_P16066 [extracellular] -> cAMP [cytosol] + PPi [cytosol]
   Genes: NPR1

52. (No16) (HMR_4000No16)
   pmet_HMR_4000 [cytosol] + 8.1699e-06 prot_O95622 [extracellular] -> cAMP [cytosol] + PPi [cytosol]
   Genes: ADCY5

53. (No17) (HMR_4000No17)
   pmet_HMR_4000 [cytosol] + 8.1699e-06 prot_O43306 [extracellular] -> cAMP [cytosol] + PPi [cytosol]
   Genes: ADCY6

54. (arm) (arm_HMR_4002)
   2 ADP -> pmet_HMR_4002  (cytosol)
   Genes: AK2 or AK6 or AK1 or AK7 or AK3 or AK5 or AK9 or AK4 or AK8 or TAF9 or ENSG00000276463 or ENSG00000279247

55. (No1) (HMR_4002No1)
   pmet_HMR_4002 [cytosol] + 7.0952e-07 prot_P54819 [extracellular] -> AMP [cytosol] + ATP [cytosol]
   Genes: AK2

56. (No2) (HMR_4002No2)
   pmet_HMR_4002 [cytosol] + 7.0952e-07 prot_Q9Y3D8 [extracellular] -> AMP [cytosol] + ATP [cytosol]
   Genes: AK6

57. (No3) (HMR_4002No3)
   pmet_HMR_4002 [cytosol] + 7.0952e-07 prot_P00568 [extracellular] -> AMP [cytosol] + ATP [cytosol]
   Genes: AK1

58. (No4) (HMR_4002No4)
   pmet_HMR_4002 [cytosol] + 7.0952e-07 prot_Q96M32 [extracellular] -> AMP [cytosol] + ATP [cytosol]
   Genes: AK7

59. (No5) (HMR_4002No5)
   pmet_HMR_4002 [cytosol] + 2.3742e-06 prot_Q9UIJ7 [extracellular] -> AMP [cytosol] + ATP [cytosol]
   Genes: AK3

60. (No6) (HMR_4002No6)
   pmet_HMR_4002 [cytosol] + 7.0952e-07 prot_Q9Y6K8 [extracellular] -> AMP [cytosol] + ATP [cytosol]
   Genes: AK5

61. (No7) (HMR_4002No7)
   pmet_HMR_4002 [cytosol] + 5.5556e-07 prot_Q5TCS8 [extracellular] -> AMP [cytosol] + ATP [cytosol]
   Genes: AK9

62. (No8) (HMR_4002No8)
   pmet_HMR_4002 [cytosol] + 1.9841e-07 prot_P27144 [extracellular] -> AMP [cytosol] + ATP [cytosol]
   Genes: AK4

63. (No9) (HMR_4002No9)
   pmet_HMR_4002 [cytosol] + 7.0952e-07 prot_Q96MA6 [extracellular] -> AMP [cytosol] + ATP [cytosol]
   Genes: AK8

64. (arm) (arm_HMR_4004)
   2 ADP -> pmet_HMR_4004  (mitochondria)
   Genes: AK2 or AK6 or AK1 or AK7 or AK3 or AK5 or AK9 or AK4 or AK8 or TAF9 or ENSG00000276463 or ENSG00000279247

65. (No1) (HMR_4004No1)
   7.0952e-07 prot_P54819 [extracellular] + pmet_HMR_4004 [mitochondria] -> AMP [mitochondria] + ATP [mitochondria]
   Genes: AK2

66. (No2) (HMR_4004No2)
   7.0952e-07 prot_Q9Y3D8 [extracellular] + pmet_HMR_4004 [mitochondria] -> AMP [mitochondria] + ATP [mitochondria]
   Genes: AK6

67. (No3) (HMR_4004No3)
   7.0952e-07 prot_P00568 [extracellular] + pmet_HMR_4004 [mitochondria] -> AMP [mitochondria] + ATP [mitochondria]
   Genes: AK1

68. (No4) (HMR_4004No4)
   7.0952e-07 prot_Q96M32 [extracellular] + pmet_HMR_4004 [mitochondria] -> AMP [mitochondria] + ATP [mitochondria]
   Genes: AK7

69. (No5) (HMR_4004No5)
   2.3742e-06 prot_Q9UIJ7 [extracellular] + pmet_HMR_4004 [mitochondria] -> AMP [mitochondria] + ATP [mitochondria]
   Genes: AK3

70. (No6) (HMR_4004No6)
   7.0952e-07 prot_Q9Y6K8 [extracellular] + pmet_HMR_4004 [mitochondria] -> AMP [mitochondria] + ATP [mitochondria]
   Genes: AK5

71. (No7) (HMR_4004No7)
   5.5556e-07 prot_Q5TCS8 [extracellular] + pmet_HMR_4004 [mitochondria] -> AMP [mitochondria] + ATP [mitochondria]
   Genes: AK9

72. (No8) (HMR_4004No8)
   1.9841e-07 prot_P27144 [extracellular] + pmet_HMR_4004 [mitochondria] -> AMP [mitochondria] + ATP [mitochondria]
   Genes: AK4

73. (No9) (HMR_4004No9)
   7.0952e-07 prot_Q96MA6 [extracellular] + pmet_HMR_4004 [mitochondria] -> AMP [mitochondria] + ATP [mitochondria]
   Genes: AK8

74. (arm) (arm_HMR_4010)
   AMP + H2O -> pmet_HMR_4010  (cytosol)
   Genes: ACP3 or NT5C2 or NT5C1A or NT5C3A or NT5C or NT5E or NT5C3B or RBAK or NT5C1B or NT5M or NT5C1B-RDH14

75. (No1) (HMR_4010No1)
   pmet_HMR_4010 [cytosol] + 5.5556e-06 prot_P15309 [extracellular] -> adenosine [cytosol] + Pi [cytosol]
   Genes: ACP3

76. (arm) (arm_HMR_4012)
   adenosine + ATP -> pmet_HMR_4012  (cytosol)
   Genes: ADK or DCK

77. (No1) (HMR_4012No1)
   pmet_HMR_4012 [cytosol] + 0.00055556 prot_P55263 [extracellular] -> ADP [cytosol] + AMP [cytosol] + H+ [cytosol]
   Genes: ADK

78. (No2) (HMR_4012No2)
   pmet_HMR_4012 [cytosol] + 0.00069444 prot_P27707 [extracellular] -> ADP [cytosol] + AMP [cytosol] + H+ [cytosol]
   Genes: DCK

79. (arm) (arm_HMR_4481)
   adenosine + H2O -> pmet_HMR_4481  (cytosol)
   Genes: ADA2 or ADA

80. (No1) (HMR_4481No1)
   pmet_HMR_4481 [cytosol] + 1.5432e-06 prot_Q9NZK5 [extracellular] -> inosine [cytosol] + NH3 [cytosol]
   Genes: ADA2

81. (No1) (HMR_4574No1)
   inosine [cytosol] + Pi [cytosol] + 4.9603e-06 prot_P00491 [extracellular] -> hypoxanthine [cytosol] + ribose-1-phosphate [cytosol]
   Genes: PNP

82. (No1) (HMR_4519No1)
   H2O [cytosol] + hypoxanthine [cytosol] + NAD+ [cytosol] + 9.2593e-06 prot_P47989 [extracellular] -> H+ [cytosol] + NADH [cytosol] + xanthine [cytosol]
   Genes: XDH

83. (No1) (HMR_4646No1)
   H2O [cytosol] + NAD+ [cytosol] + xanthine [cytosol] + 1.5154e-05 prot_P47989 [extracellular] -> H+ [cytosol] + NADH [cytosol] + urate [cytosol]
   Genes: XDH

84. (arm) (arm_HMR_6602)
   H2O2 + urate -> pmet_HMR_6602  (cytosol)
   Genes: PRDX6 or EPX or PXDN or PXDNL or LPO

85. (No1) (HMR_6602No1)
   pmet_HMR_6602 [cytosol] + 2.9026e-07 prot_P30041 [extracellular] -> alloxan [cytosol] + 2 H+ [cytosol] + urea [cytosol]
   Genes: PRDX6

86. (reversible) (arm) (arm_HMR_6602_REV)
   alloxan + 2 H+ + urea -> pmet_HMR_6602_REV  (cytosol)
   Genes: PRDX6 or EPX or PXDN or PXDNL or LPO

87. (reversible) (No1) (HMR_6602_REVNo1)
   1.3275e-08 prot_P30041 [extracellular] + pmet_HMR_6602_REV [cytosol] -> H2O2 [cytosol] + urate [cytosol]
   Genes: PRDX6

88. (reversible) (No2) (HMR_6602_REVNo2)
   2.0425e-05 prot_P11678 [extracellular] + pmet_HMR_6602_REV [cytosol] -> H2O2 [cytosol] + urate [cytosol]
   Genes: EPX

89. (reversible) (No3) (HMR_6602_REVNo3)
   2.0425e-05 prot_Q92626 [extracellular] + pmet_HMR_6602_REV [cytosol] -> H2O2 [cytosol] + urate [cytosol]
   Genes: PXDN

90. (reversible) (No4) (HMR_6602_REVNo4)
   2.0425e-05 prot_A1KZ92 [extracellular] + pmet_HMR_6602_REV [cytosol] -> H2O2 [cytosol] + urate [cytosol]
   Genes: PXDNL

91. (reversible) (No5) (HMR_6602_REVNo5)
   2.0425e-05 prot_P22079 [extracellular] + pmet_HMR_6602_REV [cytosol] -> H2O2 [cytosol] + urate [cytosol]
   Genes: LPO

92. (No2) (HMR_6602No2)
   pmet_HMR_6602 [cytosol] + 4.5314e-05 prot_P11678 [extracellular] -> alloxan [cytosol] + 2 H+ [cytosol] + urea [cytosol]
   Genes: EPX

93. (No3) (HMR_6602No3)
   pmet_HMR_6602 [cytosol] + 4.5314e-05 prot_Q92626 [extracellular] -> alloxan [cytosol] + 2 H+ [cytosol] + urea [cytosol]
   Genes: PXDN

94. (No4) (HMR_6602No4)
   pmet_HMR_6602 [cytosol] + 4.5314e-05 prot_A1KZ92 [extracellular] -> alloxan [cytosol] + 2 H+ [cytosol] + urea [cytosol]
   Genes: PXDNL

95. (No5) (HMR_6602No5)
   pmet_HMR_6602 [cytosol] + 4.5314e-05 prot_P22079 [extracellular] -> alloxan [cytosol] + 2 H+ [cytosol] + urea [cytosol]
   Genes: LPO

96. (No1) (HMR_4649No1)
   H2O [cytosol] + O2 [cytosol] + xanthine [cytosol] + 1.5154e-05 prot_P47989 [extracellular] -> H2O2 [cytosol] + urate [cytosol]
   Genes: XDH

97. (No1) (HMR_4664No1)
   PRPP [cytosol] + xanthine [cytosol] + 9.5785e-05 prot_P00492 [extracellular] -> PPi [cytosol] + xanthosine-5-phosphate [cytosol]
   Genes: HPRT1

98. (No1) (HMR_4046No1)
   ATP [cytosol] + glutamine [cytosol] + H2O [cytosol] + xanthosine-5-phosphate [cytosol] + 0.00064599 prot_P49915 [extracellular] -> AMP [cytosol] + glutamate [cytosol] + GMP [cytosol] + 2 H+ [cytosol] + PPi [cytosol]
   Genes: GMPS

99. (arm) (arm_HMR_4419)
   GMP + H+ + NADPH -> pmet_HMR_4419  (cytosol)
   Genes: GMPR2 or GMPR or ENSG00000284752

100. (No1) (HMR_4419No1)
   pmet_HMR_4419 [cytosol] + 0.00028011 prot_Q9P2T1 [extracellular] -> IMP [cytosol] + NADP+ [cytosol] + NH3 [cytosol]
   Genes: GMPR2

101. (arm) (arm_HMR_4040)
   H2O + IMP + NAD+ -> pmet_HMR_4040  (cytosol)
   Genes: IMPDH1 or IMPDH2

102. (No1) (HMR_4040No1)
   pmet_HMR_4040 [cytosol] + 0.00023148 prot_P20839 [extracellular] -> H+ [cytosol] + NADH [cytosol] + xanthosine-5-phosphate [cytosol]
   Genes: IMPDH1

103. (No1) (HMR_4453No1)
   ATP [cytosol] + NH3 [cytosol] + xanthosine-5-phosphate [cytosol] + 0.00029773 prot_P49915 [extracellular] -> AMP [cytosol] + GMP [cytosol] + H+ [cytosol] + PPi [cytosol]
   Genes: GMPS

104. (arm) (arm_HMR_4449)
   GMP + H2O -> pmet_HMR_4449  (cytosol)
   Genes: ACP3 or NT5C2 or NT5C1A or NT5C3A or NT5C or NT5E or NT5C3B or RBAK or NT5C1B or NT5M or NT5C1B-RDH14

105. (No1) (HMR_4449No1)
   9.6117e-07 prot_P15309 [extracellular] + pmet_HMR_4449 [cytosol] -> guanosine [cytosol] + Pi [cytosol]
   Genes: ACP3

106. (No1) (HMR_4651No1)
   guanosine [cytosol] + Pi [cytosol] + 8.9606e-06 prot_P00491 [extracellular] -> guanine [cytosol] + ribose-1-phosphate [cytosol]
   Genes: PNP

107. (No1) (HMR_4518No1)
   guanine [cytosol] + H2O [cytosol] + 4.2801e-07 prot_Q9Y2T3 [extracellular] -> NH3 [cytosol] + xanthine [cytosol]
   Genes: GDA

108. (reversible) (No1) (HMR_4663_REVNo1)
   ribose-1-phosphate [cytosol] + xanthine [cytosol] + 2.5253e-06 prot_P00491 [extracellular] -> Pi [cytosol] + xanthosine [cytosol]
   Genes: PNP

109. (No1) (HMR_4663No1)
   Pi [cytosol] + xanthosine [cytosol] + 6.9444e-05 prot_P00491 [extracellular] -> ribose-1-phosphate [cytosol] + xanthine [cytosol]
   Genes: PNP

110. (reversible) (No1) (HMR_4574_REVNo1)
   hypoxanthine [cytosol] + ribose-1-phosphate [cytosol] + 2.5253e-06 prot_P00491 [extracellular] -> inosine [cytosol] + Pi [cytosol]
   Genes: PNP

111. (reversible) (No1) (HMR_4651_REVNo1)
   guanine [cytosol] + ribose-1-phosphate [cytosol] + 5.787e-06 prot_P00491 [extracellular] -> guanosine [cytosol] + Pi [cytosol]
   Genes: PNP

112. (arm) (arm_HMR_4603)
   2-deoxy-D-ribose-1-phosphate + guanine -> pmet_HMR_4603  (cytosol)
   Genes: TYMP or PNP

113. (No1) (HMR_4603No1)
   pmet_HMR_4603 [cytosol] + 3.3875e-05 prot_P19971 [extracellular] -> deoxyguanosine [cytosol] + Pi [cytosol]
   Genes: TYMP

114. (No1) (HMR_4600No1)
   ATP [cytosol] + deoxyguanosine [cytosol] + 9.2593e-05 prot_Q16854 [extracellular] -> ADP [cytosol] + dGMP [cytosol] + H+ [cytosol]
   Genes: DGUOK

115. (arm) (arm_HMR_4602)
   dGMP + H2O -> pmet_HMR_4602  (cytosol)
   Genes: ACP3 or NT5C2 or NT5C1A or NT5C3A or NT5C or NT5E or NT5C3B or RBAK or NT5C1B or NT5M or NT5C1B-RDH14

116. (No1) (HMR_4602No1)
   9.6117e-07 prot_P15309 [extracellular] + pmet_HMR_4602 [cytosol] -> deoxyguanosine [cytosol] + Pi [cytosol]
   Genes: ACP3

117. (reversible) (arm) (arm_HMR_4603_REV)
   deoxyguanosine + Pi -> pmet_HMR_4603_REV  (cytosol)
   Genes: TYMP or PNP

118. (reversible) (No1) (HMR_4603_REVNo1)
   3.3875e-05 prot_P19971 [extracellular] + pmet_HMR_4603_REV [cytosol] -> 2-deoxy-D-ribose-1-phosphate [cytosol] + guanine [cytosol]
   Genes: TYMP

119. (arm) (arm_HMR_4695)
   2-deoxy-D-ribose-1-phosphate + adenine -> pmet_HMR_4695  (cytosol)
   Genes: TYMP or PNP

120. (No1) (HMR_4695No1)
   3.3875e-05 prot_P19971 [extracellular] + pmet_HMR_4695 [cytosol] -> deoxyadenosine [cytosol] + Pi [cytosol]
   Genes: TYMP

121. (arm) (arm_HMR_4694)
   deoxyadenosine + H2O -> pmet_HMR_4694  (cytosol)
   Genes: ADA2 or ADA

122. (No1) (HMR_4694No1)
   1.5432e-06 prot_Q9NZK5 [extracellular] + pmet_HMR_4694 [cytosol] -> deoxyinosine [cytosol] + NH3 [cytosol]
   Genes: ADA2

123. (reversible) (arm) (arm_HMR_4709_REV)
   deoxyinosine + Pi -> pmet_HMR_4709_REV  (cytosol)
   Genes: TYMP or PNP

124. (reversible) (No1) (HMR_4709_REVNo1)
   3.3875e-05 prot_P19971 [extracellular] + pmet_HMR_4709_REV [cytosol] -> 2-deoxy-D-ribose-1-phosphate [cytosol] + hypoxanthine [cytosol]
   Genes: TYMP

125. (arm) (arm_HMR_4709)
   2-deoxy-D-ribose-1-phosphate + hypoxanthine -> pmet_HMR_4709  (cytosol)
   Genes: TYMP or PNP

126. (No1) (HMR_4709No1)
   3.3875e-05 prot_P19971 [extracellular] + pmet_HMR_4709 [cytosol] -> deoxyinosine [cytosol] + Pi [cytosol]
   Genes: TYMP

127. (No2) (HMR_4709No2)
   2.5253e-06 prot_P00491 [extracellular] + pmet_HMR_4709 [cytosol] -> deoxyinosine [cytosol] + Pi [cytosol]
   Genes: PNP

128. (No1) (HMR_4520No1)
   H2O [cytosol] + hypoxanthine [cytosol] + O2 [cytosol] + 9.2593e-06 prot_P47989 [extracellular] -> H2O2 [cytosol] + xanthine [cytosol]
   Genes: XDH

129. (reversible) (No1) (HMR_4418_REVNo1)
   hypoxanthine [cytosol] + PRPP [cytosol] + 3.268e-05 prot_P00492 [extracellular] -> IMP [cytosol] + PPi [cytosol]
   Genes: HPRT1

130. (arm) (arm_HMR_4042)
   aspartate + GTP + IMP -> pmet_HMR_4042  (cytosol)
   Genes: ADSS2 or ADSS1

131. (No1) (HMR_4042No1)
   pmet_HMR_4042 [cytosol] + 5.0505e-05 prot_P30520 [extracellular] -> adenylosuccinate [cytosol] + GDP [cytosol] + 2 H+ [cytosol] + Pi [cytosol]
   Genes: ADSS2

132. (reversible) (arm) (arm_HMR_4412_REV)
   adenylosuccinate -> pmet_HMR_4412_REV  (cytosol)
   Genes: TNRC6B or ADSL

133. (reversible) (No1) (HMR_4412_REVNo1)
   0.00015964 prot_Q9UPQ9 [extracellular] + pmet_HMR_4412_REV [cytosol] -> AMP [cytosol] + fumarate [cytosol]
   Genes: TNRC6B

134. (arm) (arm_HMR_4412)
   AMP + fumarate -> pmet_HMR_4412  (cytosol)
   Genes: TNRC6B or ADSL

135. (No1) (HMR_4412No1)
   pmet_HMR_4412 [cytosol] + 9.5785e-05 prot_Q9UPQ9 [extracellular] -> adenylosuccinate [cytosol]
   Genes: TNRC6B

136. (No2) (HMR_4412No2)
   pmet_HMR_4412 [cytosol] + 9.5785e-05 prot_P30566 [extracellular] -> adenylosuccinate [cytosol]
   Genes: ADSL

137. (arm) (arm_HMR_4812)
   AICAR + fumarate -> pmet_HMR_4812  (cytosol)
   Genes: TNRC6B or ADSL

138. (No1) (HMR_4812No1)
   9.5785e-05 prot_Q9UPQ9 [extracellular] + pmet_HMR_4812 [cytosol] -> SAICAR [cytosol]
   Genes: TNRC6B

139. (reversible) (arm) (arm_HMR_4812_REV)
   SAICAR -> pmet_HMR_4812_REV  (cytosol)
   Genes: TNRC6B or ADSL

140. (reversible) (No1) (HMR_4812_REVNo1)
   3.11e-06 prot_Q9UPQ9 [extracellular] + pmet_HMR_4812_REV [cytosol] -> AICAR [cytosol] + fumarate [cytosol]
   Genes: TNRC6B

141. (No1) (HMR_4814No1)
   10-formyl-THF [cytosol] + AICAR [cytosol] + 3.23e-05 prot_P31939 [extracellular] -> FAICAR [cytosol] + THF [cytosol]
   Genes: ATIC

142. (No1) (HMR_4038No1)
   FAICAR [cytosol] + 3.23e-05 prot_P31939 [extracellular] -> H2O [cytosol] + IMP [cytosol]
   Genes: ATIC

143. (arm) (arm_HMR_4417)
   H2O + IMP -> pmet_HMR_4417  (cytosol)
   Genes: ACP3 or NT5C2 or NT5C1A or NT5C3A or NT5C or NT5E or NT5C3B or RBAK or NT5C1B or NT5M or NT5C1B-RDH14

144. (No1) (HMR_4417No1)
   9.6117e-07 prot_P15309 [extracellular] + pmet_HMR_4417 [cytosol] -> inosine [cytosol] + Pi [cytosol]
   Genes: ACP3

145. (No2) (HMR_4417No2)
   9.6117e-07 prot_P49902 [extracellular] + pmet_HMR_4417 [cytosol] -> inosine [cytosol] + Pi [cytosol]
   Genes: NT5C2

146. (No3) (HMR_4417No3)
   9.6117e-07 prot_Q9BXI3 [extracellular] + pmet_HMR_4417 [cytosol] -> inosine [cytosol] + Pi [cytosol]
   Genes: NT5C1A

147. (No4) (HMR_4417No4)
   9.6117e-07 prot_Q9H0P0 [extracellular] + pmet_HMR_4417 [cytosol] -> inosine [cytosol] + Pi [cytosol]
   Genes: NT5C3A

148. (No5) (HMR_4417No5)
   2.8607e-07 prot_Q8TCD5 [extracellular] + pmet_HMR_4417 [cytosol] -> inosine [cytosol] + Pi [cytosol]
   Genes: NT5C

149. (No6) (HMR_4417No6)
   9.6117e-07 prot_P21589 [extracellular] + pmet_HMR_4417 [cytosol] -> inosine [cytosol] + Pi [cytosol]
   Genes: NT5E

150. (No7) (HMR_4417No7)
   9.6117e-07 prot_Q969T7 [extracellular] + pmet_HMR_4417 [cytosol] -> inosine [cytosol] + Pi [cytosol]
   Genes: NT5C3B

151. (No8) (HMR_4417No8)
   2.8607e-07 prot_Q9NYW8 [extracellular] + pmet_HMR_4417 [cytosol] -> inosine [cytosol] + Pi [cytosol]
   Genes: RBAK

152. (No9) (HMR_4417No9)
   9.6117e-07 prot_Q96P26 [extracellular] + pmet_HMR_4417 [cytosol] -> inosine [cytosol] + Pi [cytosol]
   Genes: NT5C1B

153. (No10) (HMR_4417No10)
   2.8607e-07 prot_Q9NPB1 [extracellular] + pmet_HMR_4417 [cytosol] -> inosine [cytosol] + Pi [cytosol]
   Genes: NT5M

154. (No1) (HMR_4418No1)
   IMP [cytosol] + PPi [cytosol] + 0.0073099 prot_P00492 [extracellular] -> hypoxanthine [cytosol] + PRPP [cytosol]
   Genes: HPRT1

155. (No1) (HMR_4406No1)
   glutamine [cytosol] + H2O [cytosol] + PRPP [cytosol] + 0.011223 prot_Q06203 [extracellular] -> 5-phosphoribosylamine [cytosol] + glutamate [cytosol] + PPi [cytosol]
   Genes: PPAT

156. (No1) (HMR_4799No1)
   5-phosphoribosylamine [cytosol] + ATP [cytosol] + glycine [cytosol] + 3.7037e-05 prot_P22102 [extracellular] -> ADP [cytosol] + GAR [cytosol] + H+ [cytosol] + Pi [cytosol]
   Genes: GART

157. (reversible) (No1) (HMR_4085_REVNo1)
   adenine [cytosol] + PRPP [cytosol] + 9.9206e-05 prot_P07741 [extracellular] -> AMP [cytosol] + PPi [cytosol]
   Genes: APRT

158. (reversible) (No1) (HMR_4452_REVNo1)
   guanine [cytosol] + PRPP [cytosol] + 1.0893e-05 prot_P00492 [extracellular] -> GMP [cytosol] + PPi [cytosol]
   Genes: HPRT1

159. (No1) (HMR_4452No1)
   GMP [cytosol] + PPi [cytosol] + 4.7893e-05 prot_P00492 [extracellular] -> guanine [cytosol] + PRPP [cytosol]
   Genes: HPRT1

160. (reversible) (No1) (HMR_4020_REVNo1)
   ATP [cytosol] + GMP [cytosol] + 1.8519e-07 prot_Q16774 [extracellular] -> ADP [cytosol] + GDP [cytosol]
   Genes: GUK1

161. (reversible) (No1) (HMR_4038_REVNo1)
   H2O [cytosol] + IMP [cytosol] + 3.23e-05 prot_P31939 [extracellular] -> FAICAR [cytosol]
   Genes: ATIC

162. (reversible) (No1) (HMR_4814_REVNo1)
   FAICAR [cytosol] + THF [cytosol] + 3.23e-05 prot_P31939 [extracellular] -> 10-formyl-THF [cytosol] + AICAR [cytosol]
   Genes: ATIC

163. (reversible) (No2) (HMR_4812_REVNo2)
   3.11e-06 prot_P30566 [extracellular] + pmet_HMR_4812_REV [cytosol] -> AICAR [cytosol] + fumarate [cytosol]
   Genes: ADSL

164. (No2) (HMR_4812No2)
   9.5785e-05 prot_P30566 [extracellular] + pmet_HMR_4812 [cytosol] -> SAICAR [cytosol]
   Genes: ADSL

165. (reversible) (No2) (HMR_4412_REVNo2)
   0.00015964 prot_P30566 [extracellular] + pmet_HMR_4412_REV [cytosol] -> AMP [cytosol] + fumarate [cytosol]
   Genes: ADSL

166. (No2) (HMR_4042No2)
   pmet_HMR_4042 [cytosol] + 5.0505e-05 prot_Q8N142 [extracellular] -> adenylosuccinate [cytosol] + GDP [cytosol] + 2 H+ [cytosol] + Pi [cytosol]
   Genes: ADSS1

167. (reversible) (No2) (HMR_4709_REVNo2)
   0.00031211 prot_P00491 [extracellular] + pmet_HMR_4709_REV [cytosol] -> 2-deoxy-D-ribose-1-phosphate [cytosol] + hypoxanthine [cytosol]
   Genes: PNP

168. (No2) (HMR_4694No2)
   1.5432e-06 prot_P00813 [extracellular] + pmet_HMR_4694 [cytosol] -> deoxyinosine [cytosol] + NH3 [cytosol]
   Genes: ADA

169. (reversible) (arm) (arm_HMR_4695_REV)
   deoxyadenosine + Pi -> pmet_HMR_4695_REV  (cytosol)
   Genes: TYMP or PNP

170. (reversible) (No1) (HMR_4695_REVNo1)
   3.3875e-05 prot_P19971 [extracellular] + pmet_HMR_4695_REV [cytosol] -> 2-deoxy-D-ribose-1-phosphate [cytosol] + adenine [cytosol]
   Genes: TYMP

171. (reversible) (No2) (HMR_4695_REVNo2)
   2.5253e-06 prot_P00491 [extracellular] + pmet_HMR_4695_REV [cytosol] -> 2-deoxy-D-ribose-1-phosphate [cytosol] + adenine [cytosol]
   Genes: PNP

172. (No2) (HMR_4695No2)
   2.5253e-06 prot_P00491 [extracellular] + pmet_HMR_4695 [cytosol] -> deoxyadenosine [cytosol] + Pi [cytosol]
   Genes: PNP

173. (reversible) (No2) (HMR_4603_REVNo2)
   2.5253e-06 prot_P00491 [extracellular] + pmet_HMR_4603_REV [cytosol] -> 2-deoxy-D-ribose-1-phosphate [cytosol] + guanine [cytosol]
   Genes: PNP

174. (No2) (HMR_4602No2)
   9.6117e-07 prot_P49902 [extracellular] + pmet_HMR_4602 [cytosol] -> deoxyguanosine [cytosol] + Pi [cytosol]
   Genes: NT5C2

175. (No3) (HMR_4602No3)
   9.6117e-07 prot_Q9BXI3 [extracellular] + pmet_HMR_4602 [cytosol] -> deoxyguanosine [cytosol] + Pi [cytosol]
   Genes: NT5C1A

176. (No4) (HMR_4602No4)
   9.6117e-07 prot_Q9H0P0 [extracellular] + pmet_HMR_4602 [cytosol] -> deoxyguanosine [cytosol] + Pi [cytosol]
   Genes: NT5C3A

177. (No5) (HMR_4602No5)
   2.8607e-07 prot_Q8TCD5 [extracellular] + pmet_HMR_4602 [cytosol] -> deoxyguanosine [cytosol] + Pi [cytosol]
   Genes: NT5C

178. (No6) (HMR_4602No6)
   9.6117e-07 prot_P21589 [extracellular] + pmet_HMR_4602 [cytosol] -> deoxyguanosine [cytosol] + Pi [cytosol]
   Genes: NT5E

179. (No7) (HMR_4602No7)
   9.6117e-07 prot_Q969T7 [extracellular] + pmet_HMR_4602 [cytosol] -> deoxyguanosine [cytosol] + Pi [cytosol]
   Genes: NT5C3B

180. (No8) (HMR_4602No8)
   2.8607e-07 prot_Q9NYW8 [extracellular] + pmet_HMR_4602 [cytosol] -> deoxyguanosine [cytosol] + Pi [cytosol]
   Genes: RBAK

181. (No9) (HMR_4602No9)
   9.6117e-07 prot_Q96P26 [extracellular] + pmet_HMR_4602 [cytosol] -> deoxyguanosine [cytosol] + Pi [cytosol]
   Genes: NT5C1B

182. (No10) (HMR_4602No10)
   2.8607e-07 prot_Q9NPB1 [extracellular] + pmet_HMR_4602 [cytosol] -> deoxyguanosine [cytosol] + Pi [cytosol]
   Genes: NT5M

183. (reversible) (No1) (HMR_5353_REVNo1)
   ATP [cytosol] + dGMP [cytosol] + 5.4466e-07 prot_Q16774 [extracellular] -> ADP [cytosol] + dGDP [cytosol]
   Genes: GUK1

184. (arm) (arm_HMR_4573)
   dGDP + H+ + PEP -> pmet_HMR_4573  (cytosol)
   Genes: PKM or PKLR or ENSG00000262785

185. (No1) (HMR_4573No1)
   2.3501e-07 prot_P14618 [extracellular] + pmet_HMR_4573 [cytosol] -> dGTP [cytosol] + pyruvate [cytosol]
   Genes: PKM

186. (arm) (arm_HMR_4570)
   ADP + dGTP -> pmet_HMR_4570  (cytosol)
   Genes: NME1-NME2 or NME3 or NME4 or NME5 or NME7 or NME6 or NME1 or NME2

187. (No1) (HMR_4570No1)
   1.9841e-07 prot_Q13232 [extracellular] + pmet_HMR_4570 [cytosol] -> ATP [cytosol] + dGDP [cytosol]
   Genes: NME3

188. (No1) (HMR_5353No1)
   ADP [cytosol] + dGDP [cytosol] + 2.1368e-06 prot_Q16774 [extracellular] -> ATP [cytosol] + dGMP [cytosol]
   Genes: GUK1

189. (reversible) (arm) (arm_HMR_4570_REV)
   ATP + dGDP -> pmet_HMR_4570_REV  (cytosol)
   Genes: NME1-NME2 or NME3 or NME4 or NME5 or NME7 or NME6 or NME1 or NME2

190. (reversible) (No1) (HMR_4570_REVNo1)
   1.0522e-06 prot_Q13232 [extracellular] + pmet_HMR_4570_REV [cytosol] -> ADP [cytosol] + dGTP [cytosol]
   Genes: NME3

191. (reversible) (No2) (HMR_4570_REVNo2)
   1.0522e-06 prot_O00746 [extracellular] + pmet_HMR_4570_REV [cytosol] -> ADP [cytosol] + dGTP [cytosol]
   Genes: NME4

192. (reversible) (No3) (HMR_4570_REVNo3)
   1.0522e-06 prot_P56597 [extracellular] + pmet_HMR_4570_REV [cytosol] -> ADP [cytosol] + dGTP [cytosol]
   Genes: NME5

193. (reversible) (No4) (HMR_4570_REVNo4)
   1.0522e-06 prot_Q9Y5B8 [extracellular] + pmet_HMR_4570_REV [cytosol] -> ADP [cytosol] + dGTP [cytosol]
   Genes: NME7

194. (reversible) (No5) (HMR_4570_REVNo5)
   1.0522e-06 prot_O75414 [extracellular] + pmet_HMR_4570_REV [cytosol] -> ADP [cytosol] + dGTP [cytosol]
   Genes: NME6

195. (reversible) (No6) (HMR_4570_REVNo6)
   1.0522e-06 prot_P15531 [extracellular] + pmet_HMR_4570_REV [cytosol] -> ADP [cytosol] + dGTP [cytosol]
   Genes: NME1

196. (reversible) (No7) (HMR_4570_REVNo7)
   1.0522e-06 prot_P22392 [extracellular] + pmet_HMR_4570_REV [cytosol] -> ADP [cytosol] + dGTP [cytosol]
   Genes: NME2

197. (No2) (HMR_4570No2)
   1.9841e-07 prot_O00746 [extracellular] + pmet_HMR_4570 [cytosol] -> ATP [cytosol] + dGDP [cytosol]
   Genes: NME4

198. (No3) (HMR_4570No3)
   1.9841e-07 prot_P56597 [extracellular] + pmet_HMR_4570 [cytosol] -> ATP [cytosol] + dGDP [cytosol]
   Genes: NME5